One subsystem of 326522.8 (emmamglass/ProbioticsAndWomensHealth), a genome-scale metabolic model of Neisseria animaloris: 3 reactions and 4 genes.
The model file names no subsystems; reactions are grouped by the subsystem or pathway that their identifiers have in BiGG, VMH, KEGG or MetaCyc, so a group may be only a fragment of its pathway.
Identifiers like naq:D0T90_00265 are KEGG genes, often of other species, which seem to stand in for this genome's matching genes.

1. Retinol Dehydrogenase, EC 1.1.1.1, 1.1.1.105
   Retinol + NAD <=> Retinal + NADH + H+  (cytosol)
   Genes: naq:D0T90_00265 or nwe:SAMEA3174300_1348 or hya:HY04AAS1_1631

2. Retinol: Nadp+ Oxidoreductase, EC 1.1.1.-, 1.1.1.300
   NADP + Retinol <=> NADPH + H+ + Retinal  (cytosol)
   Genes: echi:FKX85_16765

3. rxn11894, EC 1.1.1.-
   9-cis-Retinol + NADP <=> 9-cis-Retinal + NADPH + H+  (cytosol)
   Genes: echi:FKX85_16765

Genes: naq:D0T90_00265, nwe:SAMEA3174300_1348, hya:HY04AAS1_1631, echi:FKX85_16765

Subsystem: Retinol metabolism